succinate to cytochrome bd oxidase electron transfer in an organism or community that the file does not name
Subsystem of filtered-Reactions.tbl (DriesClose/Validation-PaRMMoSaHN), a genome-scale metabolic model of an organism or community that the file does not name. It holds 6 reactions and 1 gene.

- Fumarate + Menaquinol 8 => Succinate + Menaquinone 8 in the cytosol. fumarate reductase (EC 1.3.5.4), encoded by KMAKEL_16890.
- Succinate + Ubiquinone-8 => Fumarate + Ubiquinol-8 in the cytosol. fumarate reductase complex (i.e. FRD, involved in anaerobic respiration, repressed in aerobic respiration) (EC 1.3.5.1), encoded by KMAKEL_16890.
- Fumarate + 2-Demethylmenaquinol 8 => Succinate + 2-Demethylmenaquinone 8 in the cytosol. fumarate reductase (EC 1.3.5.4), encoded by KMAKEL_16890.
- Succinate + Ubiquinone-6 => Fumarate + Ubiquinol-6 in the cytosol. Succinic dehydrogenase (EC 1.3.5.1), encoded by KMAKEL_16890.
- Fumarate [cytosol] + mql7 [extracellular space] <=> Succinate [cytosol] + Menaquinone 7 [extracellular space]. succinate dehydrogenase (menaquinol 7:0 proton) (EC 1.3.5.4), encoded by KMAKEL_16890.
- Fumarate [cytosol] + methymenaquinol 7 [extracellular space] => Succinate [cytosol] + methylmenaquinone 7 [extracellular space]. succinate dehydrogenase (methylmenaquinol 7: 0proton) (EC 1.3.5.4), encoded by KMAKEL_16890.